One subsystem of Model Exported from COBRA Toolbox (emilpaulitz/PCM), a genome-scale metabolic model of Arabidopsis thaliana: 32 reactions and 63 genes.

- (2S)-2-[5-amino-1-(5-O-phosphonato-beta-D-ribosyl)imidazole-4-carboxamido]succinate -> Fumarate + 5-amino-1-(5-phospho-D-ribosyl)imidazole-4-carboxamide in the chloroplast. 1-(5'-phosphoribosyl)-5-amino-4-(N-succinocarboxamide)-imidazole AMP-lyase (EC 4.3.2.2), encoded by lcl_NC_003070.9_prot_NP_001185144.1_6383 or lcl_NC_003070.9_prot_NP_174855.2_6382 or lcl_NC_003075.7_prot_NP_193579.2_3161.
- Adenosine 5-triphosphate + Formate + 5-phosphoribosylglycineamide -> Adenosine 5-diphosphate + Orthophosphate + H+, proton + 5-phosphoribosyl-formylglycinamide in the chloroplast. formate:N1-(5-phospho-beta-D-ribosyl)glycinamide ligase (ADP-forming) (EC 6.3.1.21), encoded by GRMZM2G155626_T01.CDS. Evidence and GPR from Uniprot or BRENDA
- Adenosine 5-triphosphate + Adenosine 5-monophosphate <-> 2 Adenosine 5-diphosphate in the chloroplast. ATP:AMP phosphotransferase (EC 2.7.4.3), encoded by AT5G35170 or lcl_NC_003076.8_prot_NP_001031966.1_5000 or lcl_NC_003076.8_prot_NP_198367.2_4999.
- Adenosine 5-triphosphate + H+, proton + IDP <-> Adenosine 5-diphosphate + ITP in the chloroplast. ATP:IDP phosphotransferase (EC 2.7.4.6), encoded by NDPK2 [AT5G63310] or lcl_NC_003075.7_prot_NP_001190817.1_4229 or lcl_NC_003075.7_prot_NP_192839.1_1559 or lcl_NC_003075.7_prot_NP_567690.1_4233 or lcl_NC_003076.8_prot_NP_568970.2_10125.
- Adenosine 5-triphosphate + GMP <-> Adenosine 5-diphosphate + Guanosine diphosphate + 2 H+, proton in the chloroplast. ATP:GMP phosphotransferase (EC 2.7.4.8), encoded by AT3G06200 [At3g06200]. Imported from aragem model, gpr from Uniprot
- Adenosine 5-diphosphate + Thioredoxin -> H2O, water + dADP + Thioredoxin disulfide in the chloroplast. 2'-deoxyadenosine 5'-diphosphate:oxidized-thioredoxin 2'-oxidoreductase (EC 1.17.4.1), no gene assigned. Evidence and GPR from Uniprot or BRENDA
- Diphosphate, Pyrophosphate + Glutamate + 5-phospho-beta-D-ribosylaminium <-> H2O, water + Glutamine + 5-Phosphoribosyl 1-pyrophosphate in the chloroplast. 5-phosphoribosylamine:diphosphate phospho-alpha-D-ribosyltransferase (glutamate-amidating) (EC 2.4.2.14), encoded by ASE1 [AT2G16570] or ASE2 [AT4G34740] or ASE3 [AT4G38880] or lcl_NC_003071.7_prot_NP_179247.1_1519 or lcl_NC_003075.7_prot_NP_195200.1_6432 or lcl_NC_003075.7_prot_NP_195599.1_7191.
- H2O, water + Inosine 5-Monophosphate <-> 5-Formamidoimidazole-4-carboxamide ribotide in the chloroplast. IMP 1,2-hydrolase (decyclizing) (EC 3.5.4.10), encoded by AT2G35040 or lcl_NC_003071.7_prot_NP_001189681.1_5018 or lcl_NC_003071.7_prot_NP_850240.1_5017.
- H2O, water + Adenosine 5-triphosphate -> Diphosphate, Pyrophosphate + Adenosine 5-monophosphate + H+, proton in the chloroplast. ATP pyrophosphohydrolase (EC 3.1.4.1, 3.6.1.8, 3.6.1.9), no gene assigned.
- Diphosphate, Pyrophosphate + Adenosine 5-monophosphate <-> 5-Phosphoribosyl 1-pyrophosphate + Adenine in the chloroplast. AMP:diphosphate phospho-D-ribosyltransferase (EC 2.4.2.7), encoded by APT1 [At1g27450].
- H2O, water + Adenosine 5-monophosphate -> Orthophosphate + Adenosine in the chloroplast. adenosine 5'-monophosphate phosphohydrolase (EC 3.1.3.5), encoded by GRMZM2G044819_T01.CDS or GRMZM2G044819_T02.CDS or GRMZM2G044819_T03.CDS. Evidence and GPR from Uniprot or BRENDA
- Adenosine 5-triphosphate + Adenosine -> Adenosine 5-diphosphate + Adenosine 5-monophosphate + H+, proton in the chloroplast. ATP:adenosine 5'-phosphotransferase (EC 2.7.1.20), encoded by GRMZM2G144245_T01.CDS or GRMZM2G051842_T01.CDS or GRMZM2G171400_T01.CDS or GRMZM2G473104_T01.CDS or GRMZM2G072091_T01.CDS or GRMZM2G121128_T01.CDS or GRMZM2G051842_T02.CDS. Evidence and GPR from Uniprot or BRENDA
- H2O, water + Adenosine 5-monophosphate + H+, proton -> Ammonia + Inosine 5-Monophosphate in the chloroplast. AMP aminohydrolase (EC 3.5.4.17, 3.5.4.6), encoded by Potri.006G102000 or Potri.016G119300 or Potri.010G034800. Evidence and GPR from Uniprot or BRENDA
- Guanosine triphosphate + Aspartate + Inosine 5-Monophosphate -> Orthophosphate + Guanosine diphosphate + 2 H+, proton + adenylo-succinate in the chloroplast. IMP_L-Aspartate ligase (EC 6.3.4.4), encoded by ADSS [AT3G57610] or lcl_NC_003074.8_prot_NP_191320.1_8359.
- H+, proton + 5-amino-1-(5-phosphonato-D-ribosyl)imidazolium-4-carboxylate <-> CO2, carbon dioxide + 5-Aminoimidazole ribonucleotide in the chloroplast. 1-(5-phospho-D-ribosyl)-5-amino-4-imidazolecarboxylate carboxy-lyase (EC 4.1.1.21), encoded by AT2G37690 or lcl_NC_003071.7_prot_NP_181305.2_5513.
- Adenosine 5-triphosphate + 3 H+, proton + Adenosine 5-phosphosulfate -> Adenosine 5-diphosphate + 3'-Phosphoadenylyl sulfate in the chloroplast. ATP:adenylylsulfate 3'-phosphotransferase (EC 2.7.1.25), encoded by APK [At2g14750] or APK4 [At5g67520] or AKN2 [At4g39940]. Imported from aragem model, gpr from Uniprot
- Adenosine 5-triphosphate + H+, proton + dGDP -> Adenosine 5-diphosphate + dGTP in the chloroplast. ATP:dGDP phosphotransferase (EC 2.7.4.6), encoded by NDPK3 [At4g11010] or NDPK2 [At5g63310] or AT4G23900 [At4g23900].
- alpha-D-Ribose 1-phosphate <-> 2 H+, proton + D-Ribose 5-phosphate in the chloroplast. D-Ribose 1,5-phosphomutase (EC 5.4.2.2), encoded by PGM [At5g51820].
- Guanosine diphosphate + 3 H+, proton + Thioredoxin -> H2O, water + dGDP + Thioredoxin disulfide in the chloroplast. 2'-deoxyguanosine 5'-diphosphate:oxidized-thioredoxin 2'-oxidoreductase (EC 1.17.4.1), no gene assigned. Evidence and GPR from Uniprot or BRENDA
- H2O, water + Guanosine triphosphate -> Orthophosphate + Guanosine diphosphate + H+, proton in the chloroplast. GTP phosphohydrolase (EC 3.6.1.5, 3.6.5.1, 3.6.5.2, 3.6.5.3), encoded by OtCpg00250. Imported from aragem model, gpr from Uniprot
- H2O, water + Guanosine 3',5'-bis(diphosphate) <-> Diphosphate, Pyrophosphate + Guanosine diphosphate + H+, proton in the chloroplast. guanosine-3',5'-bis(diphosphate) 3'-diphosphohydrolase (EC 3.1.7.2), encoded by GRMZM2G086714_T01.CDS or GRMZM2G106931_T01.CDS. Evidence and GPR from Uniprot or BRENDA
- H2O, water + NAD+ + H+, proton + Inosine 5-Monophosphate <-> NADH + Xanthosine 5'-phosphate in the chloroplast. IMP:NAD+ oxidoreductase (EC 1.1.1.205), encoded by GRMZM2G035042_T01.CDS. Evidence and GPR from Uniprot or BRENDA
- H2O, water + Adenosine 5-triphosphate + Glutamine + Xanthosine 5'-phosphate -> Diphosphate, Pyrophosphate + Adenosine 5-monophosphate + Glutamate + 2 H+, proton + GMP in the chloroplast. xanthosine-5'-phosphate:L-glutamine amido-ligase (AMP-forming) (EC 6.3.5.2), encoded by GRMZM2G029573_T02.CDS or GRMZM2G029573_T03.CDS or GRMZM2G029573_T04.CDS or GRMZM2G147450_T03.CDS or GRMZM2G147450_T01.CDS or GRMZM2G147450_T02.CDS or GRMZM2G029573_T01.CDS. Evidence and GPR from Uniprot or BRENDA
- Adenosine 5-triphosphate + H+, proton + Guanosine -> Adenosine 5-diphosphate + GMP in the chloroplast. ATP:guanosine 5'-phosphotransferase (EC 2.7.1.73), no gene assigned. Evidence and GPR from Uniprot or BRENDA
- H2O, water + GMP -> Orthophosphate + 2 H+, proton + Guanosine in the chloroplast. guanosine 5'-monophosphate phosphohydrolase (EC 3.1.3.5), encoded by GRMZM2G044819_T01.CDS or GRMZM2G044819_T02.CDS or GRMZM2G044819_T03.CDS. Evidence and GPR from Uniprot or BRENDA
- Adenosine 5-triphosphate + Ammonia + Xanthosine 5'-phosphate -> Diphosphate, Pyrophosphate + Adenosine 5-monophosphate + 2 H+, proton + GMP in the chloroplast. xanthosine-5'-phosphate:ammonia ligase (AMP-forming) (EC 6.3.5.2), no gene assigned. Evidence and GPR from Uniprot or BRENDA
- Adenosine 5-triphosphate + Guanosine diphosphate -> Adenosine 5-diphosphate + Guanosine triphosphate in the chloroplast. ATP:GDP phosphotransferase (EC 2.7.4.6), encoded by NDPK2 [AT5G63310] or lcl_NC_003075.7_prot_NP_001190817.1_4229 or lcl_NC_003075.7_prot_NP_192839.1_1559 or lcl_NC_003075.7_prot_NP_567690.1_4233 or lcl_NC_003076.8_prot_NP_568970.2_10125.
- Adenosine 5-triphosphate + Guanosine triphosphate -> Adenosine 5-monophosphate + Guanosine 3'-diphosphate 5'-triphosphate in the chloroplast. ATP:GTP 3'-diphosphotransferase (EC 2.7.6.5), encoded by RSH3 [At1g54130] or CRSH [At3g17470] or RSH2 [At3g14050] or RSH1 [At4g02260]. Imported from aragem model, gpr from Uniprot
- H2O, water + ADP-ribose -> Adenosine 5-monophosphate + 4 H+, proton + D-Ribose 5-phosphate in the chloroplast. ADP-ribose ribophosphohydrolase (EC 3.6.1.13, 3.6.1.21, 3.6.1.53), encoded by NUDX23 [At2g42070] or NUDX14 [At4g11980]. Imported from aragem model, gpr from Uniprot
- H2O, water + ADP-ribose -> Adenosine 5-monophosphate + 2 H+, proton + alpha-D-Ribose 1-phosphate in the chloroplast. rxn01375 (EC 3.6.1.21), encoded by NUDX14 [At4g11980]. Imported from aragem model, gpr from Uniprot
- adenylo-succinate -> Adenosine 5-monophosphate + Fumarate in the chloroplast. N6-(1,2-dicarboxyethyl)AMP AMP-lyase (fumarate-forming) (EC 4.3.2.2), encoded by lcl_NC_003070.9_prot_NP_001185144.1_6383 or lcl_NC_003070.9_prot_NP_174855.2_6382 or lcl_NC_003075.7_prot_NP_193579.2_3161.
- Adenosine 5-triphosphate + dADP -> Adenosine 5-diphosphate + dATP in the chloroplast. ATP:dADP phosphotransferase (EC 2.7.4.6), encoded by NDPK2 [AT5G63310] or lcl_NC_003075.7_prot_NP_001190817.1_4229 or lcl_NC_003075.7_prot_NP_192839.1_1559 or lcl_NC_003075.7_prot_NP_567690.1_4233 or lcl_NC_003076.8_prot_NP_568970.2_10125.

Genes: AT5G35170, lcl_NC_003076.8_prot_NP_001031966.1_5000, lcl_NC_003076.8_prot_NP_198367.2_4999, NDPK2, lcl_NC_003075.7_prot_NP_001190817.1_4229, lcl_NC_003075.7_prot_NP_192839.1_1559, lcl_NC_003075.7_prot_NP_567690.1_4233, lcl_NC_003076.8_prot_NP_568970.2_10125, ASE1, ASE2, ASE3, lcl_NC_003071.7_prot_NP_179247.1_1519, lcl_NC_003075.7_prot_NP_195200.1_6432, lcl_NC_003075.7_prot_NP_195599.1_7191, lcl_NC_003070.9_prot_NP_001185144.1_6383, lcl_NC_003070.9_prot_NP_174855.2_6382, lcl_NC_003075.7_prot_NP_193579.2_3161, AT2G35040, lcl_NC_003071.7_prot_NP_001189681.1_5018, lcl_NC_003071.7_prot_NP_850240.1_5017, AT2G37690, lcl_NC_003071.7_prot_NP_181305.2_5513, ADSS, lcl_NC_003074.8_prot_NP_191320.1_8359, APT1, OtCpg00250, RSH3, CRSH, RSH2, RSH1, APK, APK4, AKN2, NDPK3, AT4G23900, NUDX23, NUDX14, AT3G06200, PGM, GRMZM2G044819_T01.CDS, GRMZM2G044819_T02.CDS, GRMZM2G044819_T03.CDS, GRMZM2G144245_T01.CDS, GRMZM2G051842_T01.CDS, GRMZM2G171400_T01.CDS, GRMZM2G473104_T01.CDS, GRMZM2G072091_T01.CDS, GRMZM2G121128_T01.CDS, GRMZM2G051842_T02.CDS, GRMZM2G086714_T01.CDS, GRMZM2G106931_T01.CDS, GRMZM2G035042_T01.CDS, GRMZM2G029573_T02.CDS, GRMZM2G029573_T03.CDS, GRMZM2G029573_T04.CDS, GRMZM2G147450_T03.CDS, GRMZM2G147450_T01.CDS, GRMZM2G147450_T02.CDS, GRMZM2G029573_T01.CDS, GRMZM2G155626_T01.CDS, Potri.006G102000, Potri.016G119300, Potri.010G034800

Subsystem: Purine metabolism